Lactobacillus silagei JCM 19001 strain IWT126 (Tjmoutinho/Lactobacillus): Inositol phosphate metabolism
Organism: Secundilactobacillus silagei JCM 19001
3 reactions and 2 genes.
The model file names no subsystems; reactions are grouped by the subsystem or pathway that their identifiers have in BiGG, VMH, KEGG or MetaCyc, so a group may be only a fragment of its pathway.

- H2O + Inositol 1-phosphate => Phosphate + L-Inositol in the cytosol. 1D-myo-Inositol 1-phosphate phosphohydrolase (EC 3.1.3.25), encoded by 1302250_._4_._peg_._1921.
- H2O + Inositol 4-phosphate => Phosphate + L-Inositol in the cytosol. 1D-myo-Inositol 4-phosphate phosphohydrolase (EC 3.1.3.25), encoded by 1302250_._4_._peg_._1921.
- H2O + DKDI => H+ + 5-Deoxy glucuronic acid in the cytosol. 3D-(3,5/4)-Trihydroxycyclohexane-1,2-dione acylhydrolase (decyclizing) (EC 3.7.1.-, 3.7.1.22), encoded by 1302250_._4_._peg_._495.